1392476.3 (emmamglass/PATHGENN): Arginine and proline metabolism
Organism: Staphylococcus aureus subsp. aureus 6850
33 reactions and 41 genes.
The model file names no subsystems; reactions are grouped by the subsystem or pathway that their identifiers have in BiGG, VMH, KEGG or MetaCyc, so a group may be only a fragment of its pathway.
The model names genes by KEGG entries, such as osi:DLJ48_06215. These are probably homologs, not this organism's own genes.

1. Acetyl-Coa:Putrescine N-Acetyltransferase, EC 2.3.1.57
   Putrescine + Acetyl-CoA -> N-Acetylputrescine + CoA + H+  (cytosol)
   Genes: osi:DLJ48_06215 or tkr:C7K43_06980 or bamn:BASU_0552 or bcu:BCAH820_3210

2. ARGININE-DEIMINASE-RXN, EC 3.5.3.6
   L-Arginine + H2O -> NH3 + Citrulline  (cytosol)
   Genes: sam:MW2556

3. N-(omega)-Hydroxyarginine,NADPH:oxygen oxidoreductase(nitric-oxide-forming), EC 1.14.13.165, 1.14.13.39
   2 N-(omega)-Hydroxyarginine + NADPH + 2 O2 <-> 2 H2O + NADP + H+ + 2 Citrulline + 2 NO  (cytosol)
   Genes: toq:HCG51_05865

4. 4-Guanidinobutanamide amidohydrolase, EC 3.5.1.4
   4-Guanidinobutanamide + H2O -> 4-Guanidinobutanoate + NH3  (cytosol)
   Genes: vei:Veis_0353 or lagg:B0E33_10030

5. Atp:L-Arginine Nomega-Phosphotransferase, EC 2.7.3.3
   ATP + L-Arginine <-> Phosphoarginine + ADP + H+  (cytosol)
   Genes: alp:LPB137_00180

6. rxn05124, EC 1.4.3.-, 1.4.3.M3
   gamma-L-Glutamylputrescine + H2O + O2 -> gamma-glutamyl-gamma-butyraldehyde + NH3 + H2O2  (cytosol)
   Genes: bac:BamMC406_5161

7. ARGDC, EC 4.1.1.19
   L-Arginine + H+ <-> Agmatine + CO2  (cytosol)
   Genes: spor:SporoP33_09465

8. L-Arginine,NADPH:oxygen oxidoreductase (nitric-oxide-forming), EC 1.14.13.39
   3 NADPH + 4 O2 + 2 L-Arginine + H+ -> 2 NO + 4 H2O + 3 NADP + 2 Citrulline  (cytosol)
   Genes: toq:HCG51_05865

9. L-Arginine,Nadph:Oxygen Oxidoreductase (N-(Omega)-Hydroxyarginine-Forming), EC 1.14.13.39
   NADPH + O2 + L-Arginine + H+ -> H2O + NADP + N-(omega)-Hydroxyarginine  (cytosol)
   Genes: toq:HCG51_05865

10. Creatinine iminohydrolase, EC 3.5.4.1, 3.5.4.21
   Creatinine + H2O + H+ <-> N-Methylhydantoin + NH3  (cytosol)
   Genes: sfa:Sfla_2548

11. HPROa, EC 1.5.1.2
   trans-4-Hydroxy-L-proline + NAD <-> 3-Hydroxy-L-1-pyrroline-5-carboxylate + NADH + 2 H+  (cytosol)
   Genes: sar:SAR1579 or aka:TKWG_11425 or fpla:A4U99_07255

12. L-hydroxyproline dehydrogenase (NADP), EC 1.5.1.2
   NADP + trans-4-Hydroxy-L-proline <-> NADPH + 2 H+ + 3-Hydroxy-L-1-pyrroline-5-carboxylate  (cytosol)
   Genes: sar:SAR1579 or aka:TKWG_11425 or fpla:A4U99_07255

13. N4-Acetylaminobutanal:NAD+ oxidoreductase, EC 1.2.1.3
   N4-Acetylaminobutanal + H2O + NAD <-> 4-Acetamidobutanoate + NADH + 2 H+  (cytosol)
   Genes: sue:SAOV_0114 or sue:SAOV_2023 or saue:RSAU_001960

14. 4-Aminobutyraldehyde:NAD+ oxidoreductase, EC 1.2.1.3
   4-Aminobutanal + H2O + NADP <-> GABA + NADPH + 2 H+  (cytosol)
   Genes: sue:SAOV_0114 or sue:SAOV_2023 or saue:RSAU_001960

15. 1-pyrroline dehydrogenase, EC 1.2.1.-, 1.2.1.19, 1.2.1.3
   H2O + NAD + 4-Aminobutanal <-> NADH + 2 H+ + GABA  (cytosol)
   Genes: sue:SAOV_0114 or sue:SAOV_2023 or saue:RSAU_001960

16. Creatinine amidohydrolase, EC 3.5.2.10
   Creatinine + H2O <-> Creatine  (cytosol)
   Genes: crs:FQB35_12790

17. ARGINASE-RXN, EC 3.5.3.1
   H2O + L-Arginine <-> Ornithine + Urea  (cytosol)
   Genes: saue:RSAU_002000

18. Carbamoyl-phosphate:L-ornithine carbamoyltransferase, EC 2.1.3.3
   Ornithine + Carbamoylphosphate -> Citrulline + Phosphate + H+  (cytosol)
   Genes: sau:SA1012 or sam:MW2555 or saut:SAI1T1_2019710

19. L-Ornithine:2-oxo-acid aminotransferase, EC 2.6.1.13
   2-Oxoglutarate + Ornithine <-> L-Glutamate + L-Glutamate5-semialdehyde  (cytosol)
   Genes: saue:RSAU_000834 or suj:SAA6159_00166

20. L-Glutamate 5-semialdehyde:NAD+ oxidoreductase, EC 1.2.1.88, 1.5.1.12
   L-Glutamate5-semialdehyde + H2O + NAD <-> NADH + L-Glutamate + 2 H+  (cytosol)
   Genes: saue:RSAU_002395 or let:O77CONTIG1_03057

21. 2-N-acetyl-L-ornithine:L-glutamate N-acetyltransferase, EC 2.3.1.35
   N-Acetylornithine + L-Glutamate <-> N-Acetyl-L-glutamate + Ornithine  (cytosol)
   Genes: saue:RSAU_000134

22. L-Ornithine Ammonia-Lyase (Cyclizing; L-Proline-Forming), EC 4.3.1.12
   Ornithine -> L-Proline + NH3  (cytosol)
   Genes: car:cauri_1343

23. 1-pyrroline-5-carboxylate reductase, EC 1.5.1.2
   L-Proline + NADP <-> NADPH + 2 H+ + 1-Pyrroline-5-carboxylate  (cytosol)
   Genes: sar:SAR1579 or aka:TKWG_11425 or fpla:A4U99_07255

24. 1-pyrroline-5-carboxylate reductase, EC 1.5.1.2
   NAD + L-Proline <-> NADH + 2 H+ + 1-Pyrroline-5-carboxylate  (cytosol)
   Genes: sar:SAR1579 or aka:TKWG_11425 or fpla:A4U99_07255

25. Proline Racemase, EC 5.1.1.4
   L-Proline -> D-Proline  (cytosol)
   Genes: hdi:HDIA_0807

26. ACETYLGLUTKIN-RXN, EC 2.7.2.8
   ATP + N-Acetyl-L-glutamate <-> ADP + n-acetylglutamyl-phosphate  (cytosol)
   Genes: saue:RSAU_000133

27. N-Acetyl-G-Glutamyl-Phosphate Reductase, Irreversible, Mitochondrial, EC 1.2.1.38
   n-acetylglutamyl-phosphate + NADPH + H+ <-> 2-Acetamido-5-oxopentanoate + NADP + Phosphate  (cytosol)
   Genes: saue:RSAU_000135

28. Amino-Acid N-Acetyltransferase, EC 2.3.1.1
   Acetyl-CoA + L-Glutamate -> CoA + H+ + N-Acetyl-L-glutamate  (cytosol)
   Genes: saue:RSAU_000134 or ade:Adeh_1022 or psuu:Psuf_024680

29. L-erythro-4-Hydroxyglutamate:2-oxoglutarate aminotransferase, EC 2.6.1.1, 2.6.1.23
   (2S,4R)-2-amino-4-hydroxypentanedioate + 2-Oxoglutarate <-> (2R)-2-hydroxy-4-oxopentanedioate + L-Glutamate  (cytosol)
   Genes: tphg:FUT81_09625

30. Urea:carbon-dioxide ligase (ADP-forming), EC 6.3.4.6
   Urea + ATP + H2CO3 <-> Allophanate + ADP + Phosphate + H+  (cytosol)
   Genes: thw:BMG03_12635

31. Urea-1-carboxylate amidohydrolase, EC 3.5.1.54
   Allophanate + H2O + 3 H+ -> 2 CO2 + 2 NH3  (cytosol)
   Genes: acb:A1S_1269 or psb:Psyr_2720 or rle:pRL100433 or ndp:E2C04_14660

32. D-Aspartate:2-oxoglutarate aminotransferase, EC 2.6.1.21
   D-Aspartate + 4-Hydroxy-2-oxoglutarate <-> Oxaloacetate + 4-Hydroxy-L-glutamate  (cytosol)
   Genes: sac:SACOL1800

33. L-erythro-4-Hydroxyglutamate:NAD+ oxidoreductase, EC 1.5.1.12, 1.5.99.8
   4-Hydroxy-L-glutamate + NADH + 2 H+ <-> L-4-Hydroxyglutamatesemialdehyde + H2O + NAD  (cytosol)
   Genes: saue:RSAU_002395 or let:O77CONTIG1_03057